Pathway: Metabolic pathways - Caldimonas brevitalea (part 6 of 9)
KEGG pathway pbh01100
Organism: Caldimonas brevitalea (Prokaryotes > Bacteria > Betaproteobacteria > Caldimonas)
Genes are placed on KEGG's reference pathway by orthology. The organism may not use every step.

Dimethylsulfoniopropionate (DMSP) degradation, demethylation pathway, DMSP => methanethiol (module M00990, partly present)
Step 4: 3-(Methylthio)acryloyl-CoA <=> Methanethiol + Acetaldehyde. 3-(Methylthio)acryloyl-CoA + 2 H2O <=> Acetaldehyde + Methanethiol + CoA + CO2 (R10936, EC 4.2.1.155). Catalysed by (methylthio)acryloyl-CoA hydratase: AAW51_0441.

C10-C20 isoprenoid biosynthesis, bacteria (module M00364, partly present)
Step 1: Dimethylallyl diphosphate + Isopentenyl diphosphate <=> Geranyl diphosphate. Dimethylallyl diphosphate + Isopentenyl diphosphate <=> Diphosphate + Geranyl diphosphate (R01658, EC 2.5.1.1). Catalysed by farnesyl diphosphate synthase: ispA (AAW51_1421).
Step 2: Geranyl diphosphate + Isopentenyl diphosphate <=> trans,trans-Farnesyl diphosphate. Geranyl diphosphate + Isopentenyl diphosphate <=> Diphosphate + trans,trans-Farnesyl diphosphate (R02003, EC 2.5.1.10). Catalysed by farnesyl diphosphate synthase: ispA.
Step 3: trans,trans-Farnesyl diphosphate + Isopentenyl diphosphate <=> Geranylgeranyl diphosphate. Reaction R02061. No gene is listed for this step.

Acylglycerol degradation (module M00098, partly present)
Step 1: Triacylglycerol <=> 1,2-Diacyl-sn-glycerol. Triacylglycerol + H2O <=> 1,2-Diacyl-sn-glycerol + Fatty acid (R02250, EC 3.1.1.3). Catalysed by triacylglycerol lipase: AAW51_5459.
Step 2: 1,2-Diacyl-sn-glycerol <=> 1-Acylglycerol. 1,2-Diacyl-sn-glycerol + H2O <=> 1-Acylglycerol + Fatty acid (R02687, EC 3.1.1.3). Catalysed by triacylglycerol lipase: AAW51_5459.
Step 3: 1-Acylglycerol <=> Glycerol. Reaction R01351. No gene is listed for this step.

GDP-DDmanHep biosynthesis, sedoheptulose-7P => GDP-DDmanHep (module M01028, partly present)
Step 1: Sedoheptulose 7-phosphate <=> D-glycero-alpha-D-manno-Heptose 7-phosphate (R09769, EC 5.3.1.28). Catalysed by D-sedoheptulose 7-phosphate isomerase: gmhA.
Step 2: D-glycero-alpha-D-manno-Heptose 7-phosphate <=> D-glycero-alpha-D-manno-Heptose 1,7-bisphosphate. Reaction R09770. No gene is listed for this step.
Step 3: D-glycero-alpha-D-manno-Heptose 1,7-bisphosphate <=> D-glycero-alpha-D-manno-Heptose 1-phosphate. D-glycero-alpha-D-manno-Heptose 1,7-bisphosphate + H2O <=> D-glycero-alpha-D-manno-Heptose 1-phosphate + Orthophosphate (R09771, EC 3.1.3.83). Catalysed by D-glycero-D-manno-heptose 1,7-bisphosphate phosphatase: AAW51_3914, gmhB.
Step 4: D-glycero-alpha-D-manno-Heptose 1-phosphate <=> GDP-D-glycero-alpha-D-manno-heptose. Reaction R09772. No gene is listed for this step.

UDP-Xyl/L-Ara biosynthesis, UDP-Glc => UDP-Xyl => UDP-L-Ala (module M00997, partly present)
Step 1: UDP-glucose <=> UDP-glucuronate. UDP-glucose + H2O + 2 NAD+ <=> UDP-glucuronate + 2 NADH + 2 H+ (R00286, EC 1.1.1.22). Catalysed by UDPglucose 6-dehydrogenase: AAW51_1238.
Step 2: UDP-glucuronate <=> UDP-D-xylose. UDP-glucuronate <=> UDP-D-xylose + CO2 (R01384, EC 4.1.1.35). Catalysed by UDP-glucuronate decarboxylase: AAW51_3898.
Step 3: UDP-D-xylose <=> UDP-L-arabinose. Reaction R01473. No gene is listed for this step.

Further reactions
* (25R)-3alpha,7alpha,12alpha-Trihydroxy-5beta-cholestan-26-oyl-CoA <=> (25S)-3alpha,7alpha,12alpha-Trihydroxy-5beta-cholestan-26-oyl-CoA (R08734, EC 5.1.99.4). Catalysed by alpha-methylacyl-CoA racemase: AAW51_3337.
* (25R)-3alpha,7alpha-Dihydroxy-5beta-cholestanoyl-CoA <=> (25S)-3alpha,7alpha-Dihydroxy-5beta-cholestanoyl-CoA (R08739, EC 5.1.99.4). Catalysed by alpha-methylacyl-CoA racemase: AAW51_3337.
* 3-Oxopropanoate <=> 3-Hydroxypropanoate. 3-Hydroxypropanoate + NADP+ <=> 3-Oxopropanoate + NADPH + H+ (R09289, EC 1.1.1.-). Catalysed by 3-hydroxypropanoate dehydrogenase: rutE (AAW51_1296).
* 3-Hydroxypropionyl-CoA <=> Propenoyl-CoA. 3-Hydroxypropionyl-CoA <=> Propenoyl-CoA + H2O (R03045, EC 4.2.1.17). Catalysed by enoyl-CoA hydratase: paaF.
* 2-Hydroxymuconate <=> gamma-Oxalocrotonate (R03966, EC 5.3.2.6). Catalysed by 4-oxalocrotonate tautomerase: praC (AAW51_0070), praC (AAW51_5195).
* 2-Hydroxy-5-methyl-cis,cis-muconate <=> 2-Oxo-5-methyl-cis-muconate (R05389, EC 5.3.2.6). Catalysed by 4-oxalocrotonate tautomerase: praC.
* 3-Oxo-OPC8-CoA <=> OPC6-CoA. OPC6-CoA + Acetyl-CoA <=> CoA + 3-Oxo-OPC8-CoA (R07891, EC 2.3.1.16). Catalysed by acetyl-CoA acyltransferase: AAW51_2607, fadA.
* 3-Oxo-OPC6-CoA <=> OPC4-CoA. OPC4-CoA + Acetyl-CoA <=> CoA + 3-Oxo-OPC6-CoA (R07895, EC 2.3.1.16). Catalysed by acetyl-CoA acyltransferase: AAW51_2607, fadA.
* 3-Oxo-OPC4-CoA <=> (+)-7-Isojasmonic acid CoA. (+)-7-Isojasmonic acid CoA + Acetyl-CoA <=> CoA + 3-Oxo-OPC4-CoA (R07899, EC 2.3.1.16). Catalysed by acetyl-CoA acyltransferase: AAW51_2607, fadA.
* Acetoacetyl-CoA <=> (R)-3-Hydroxybutanoyl-CoA. (R)-3-Hydroxybutanoyl-CoA + NADP+ <=> Acetoacetyl-CoA + NADPH + H+ (R01977, EC 1.1.1.36). Catalysed by acetoacetyl-CoA reductase: AAW51_2903.
* 2-Oxoglutarate <=> L-Glutamate. L-Glutamate + NADP+ + H2O <=> 2-Oxoglutarate + Ammonia + NADPH + H+ (R00248, EC 1.4.1.13, 1.4.1.3). Catalysed by glutamate dehydrogenase (NAD(P)+): AAW51_3907; glutamate synthase (NADPH) large chain: gltB (AAW51_0964); glutamate synthase (NADPH) small chain: gltD (AAW51_0965).
* 5'-Methylthioadenosine <=> 5-Methylthio-D-ribose. 5'-Methylthioadenosine + H2O <=> Adenine + 5-Methylthio-D-ribose (R01401, EC 3.2.2.9). Catalysed by adenosylhomocysteine nucleosidase: mtnN (AAW51_0197), mtnN (AAW51_3575).
* 5'-Methylthioadenosine <=> S-Methyl-5-thio-D-ribose 1-phosphate. 5'-Methylthioadenosine + Orthophosphate <=> Adenine + S-Methyl-5-thio-D-ribose 1-phosphate (R01402, EC 2.4.2.28). Catalysed by purine-nucleoside/S-methyl-5'-thioadenosine phosphorylase / adenosine deaminase: AAW51_2906.
* 4-Methylthio-2-oxobutanoic acid <=> L-Methionine. 4-Methylthio-2-oxobutanoic acid + L-Glutamate <=> L-Methionine + 2-Oxoglutarate (R07396, EC 2.6.1.57). Catalysed by aromatic-amino-acid transaminase: tyrB.
* Geranylgeranyl diphosphate <=> Prephytoene diphosphate. 2 Geranylgeranyl diphosphate <=> Diphosphate + Prephytoene diphosphate (R02065, EC 2.5.1.32). Catalysed by 15-cis-phytoene synthase: crtB (AAW51_1822).
* Prephytoene diphosphate <=> 15-cis-Phytoene. Prephytoene diphosphate <=> Diphosphate + 15-cis-Phytoene (R04218, EC 2.5.1.32). Catalysed by 15-cis-phytoene synthase: crtB.
* trans-Anhydromevalonate 5-phosphate <=> Isopentenyl phosphate. trans-Anhydromevalonate 5-phosphate <=> Isopentenyl phosphate + CO2 (R12895, EC 4.1.1.126). Catalysed by flavin prenyltransferase: ubiX.
* 5-Oxopentanoate <=> Glutarate. 5-Oxopentanoate + NAD+ + H2O <=> Glutarate + NADH + H+ (R02401, EC 1.2.1.20). Catalysed by succinate-semialdehyde dehydrogenase / glutarate-semialdehyde dehydrogenase: gabD (AAW51_1678).
* Glutarate <=> Glutaryl-CoA. Glutarate + Succinyl-CoA <=> Glutaryl-CoA + Succinate (R13035, EC 2.8.3.-). Catalysed by glutaryl-CoA transferase: AAW51_4366.
* Glutaryl-CoA <=> Crotonoyl-CoA. Glutaryl-CoA + Electron-transferring flavoprotein <=> Crotonoyl-CoA + Reduced electron-transferring flavoprotein + CO2 (R02488, EC 1.3.8.6). Catalysed by glutaryl-CoA dehydrogenase: AAW51_4365.
* L-2-Aminoadipate 6-semialdehyde <=> L-2-Aminoadipate (R13037). Catalysed by L-aminoadipate-semialdehyde dehydrogenase: AAW51_3097.
* L-2-Aminoadipate <=> 2-Oxoadipate. L-2-Aminoadipate + 2-Oxoglutarate <=> 2-Oxoadipate + L-Glutamate (R01939, EC 2.6.1.39). Catalysed by 2-aminoadipate transaminase: AAW51_5031.
* D-Ribulose 1,5-bisphosphate <=> 2-Phosphoglycolate + 3-Phospho-D-glycerate. D-Ribulose 1,5-bisphosphate + Oxygen <=> 3-Phospho-D-glycerate + 2-Phosphoglycolate (R03140, EC 4.1.1.39). Catalysed by ribulose-bisphosphate carboxylase large chain: rbcL; ribulose-bisphosphate carboxylase small chain: rbcS.
* 2-Phosphoglycolate <=> Glycolate. 2-Phosphoglycolate + H2O <=> Glycolate + Orthophosphate (R01334, EC 3.1.3.18). Catalysed by phosphoglycolate phosphatase: AAW51_4454, AAW51_4944, AAW51_5062.
* Glycolate + Oxygen <=> Glyoxylate + Hydrogen peroxide (R00475, EC 1.1.3.15). Catalysed by glycolate dehydrogenase FAD-linked subunit: glcD (AAW51_5091); glycolate dehydrogenase FAD-binding subunit: glcE (AAW51_5092); glycolate dehydrogenase iron-sulfur subunit: glcF (AAW51_5093).
* Glyoxylate + L-Glutamate <=> 2-Oxoglutarate + Glycine. Glycine + 2-Oxoglutarate <=> Glyoxylate + L-Glutamate (R00372, EC 2.6.1.-). Catalysed by 2-aminoadipate transaminase: AAW51_5031.
* Glyoxylate <=> Glycine. L-Alanine + Glyoxylate <=> Pyruvate + Glycine (R00369, EC 2.6.1.-). Catalysed by 2-aminoadipate transaminase: AAW51_5031.
* Hydroxypyruvate <=> D-Glycerate. D-Glycerate + NADP+ <=> Hydroxypyruvate + NADPH + H+ (R01392, EC 1.1.1.79, 1.1.1.81). Catalysed by glyoxylate/hydroxypyruvate/2-ketogluconate reductase: AAW51_2041.
* Uridine <=> alpha-D-Ribose 1-phosphate. Uridine + Orthophosphate <=> Uracil + alpha-D-Ribose 1-phosphate (R01876, EC 2.4.2.2). Catalysed by purine/pyrimidine-nucleoside phosphorylase: AAW51_3799.
* D-Ribulose 1-phosphate <=> Glycerone phosphate. D-Ribulose 1-phosphate <=> Glycerone phosphate + Glycolaldehyde (R12696, EC 4.1.2.17). Catalysed by L-fuculose-phosphate aldolase: AAW51_0209.
* Demethylmenaquinol <=> Menaquinol. Demethylmenaquinol + S-Adenosyl-L-methionine <=> Menaquinol + S-Adenosyl-L-homocysteine (R09736, EC 2.1.1.163). Catalysed by demethylmenaquinone methyltransferase / 2-methoxy-6-polyprenyl-1,4-benzoquinol methylase: ubiE.
* D-Xylulose <=> D-Xylulose 5-phosphate. ATP + D-Xylulose <=> ADP + D-Xylulose 5-phosphate (R01639, EC 2.7.1.17). Catalysed by xylulokinase: xylB (AAW51_1994).
* 2-(1,2-Epoxy-1,2-dihydrophenyl)acetyl-CoA <=> 2-Oxepin-2(3H)-ylideneacetyl-CoA (R09837, EC 5.3.3.18). Catalysed by 2-(1,2-epoxy-1,2-dihydrophenyl)acetyl-CoA isomerase: paaG (AAW51_0437).
* 3-Oxo-5,6-dehydrosuberyl-CoA <=> 5-Carboxy-2-pentenoyl-CoA. 3-Oxo-5,6-dehydrosuberyl-CoA + CoA <=> 5-Carboxy-2-pentenoyl-CoA + Acetyl-CoA (R09839, EC 2.3.1.223). Catalysed by 2-(1,2-epoxy-1,2-dihydrophenyl)acetyl-CoA isomerase: paaG.
* 5-Carboxy-2-pentenoyl-CoA <=> (3S)-3-Hydroxyadipyl-CoA. 5-Carboxy-2-pentenoyl-CoA + H2O <=> (3S)-3-Hydroxyadipyl-CoA (R06942, EC 4.2.1.17). Catalysed by enoyl-CoA hydratase: paaF.
* (3S)-3-Hydroxyadipyl-CoA <=> 3-Oxoadipyl-CoA. (3S)-3-Hydroxyadipyl-CoA + NAD+ <=> 3-Oxoadipyl-CoA + NADH + H+ (R06941, EC 1.1.1.157). Catalysed by 3-hydroxybutyryl-CoA dehydrogenase: paaH (AAW51_3860).
* 3-Oxoadipyl-CoA <=> Succinyl-CoA. Succinyl-CoA + Acetyl-CoA <=> CoA + 3-Oxoadipyl-CoA (R00829, EC 2.3.1.16). Catalysed by acetyl-CoA acyltransferase: AAW51_2607, fadA.
* Coproporphyrin III <=> Fe-coproporphyrin III. Fe-coproporphyrin III + 2 H+ <=> Coproporphyrin III + Fe2+ (R11329, EC 4.99.1.9). Catalysed by protoporphyrin/coproporphyrin ferrochelatase: hemH.
* Pyruvate <=> L-Alanine. L-Alanine + 2-Oxoglutarate <=> Pyruvate + L-Glutamate (R00258, EC 2.6.1.2). Catalysed by alanine-synthesizing transaminase: alaA (AAW51_2359).
* Anthraniloyl-CoA <=> 2-Methylquinolin-4-ol. Anthraniloyl-CoA + 2 Malonyl-CoA <=> 2-Methylquinolin-4-ol + 3 CO2 + 3 CoA (R12049, EC 2.3.1.-). Catalysed by acyl carrier protein: acpP (AAW51_2066), AAW51_2339, acpP (AAW51_3393), acpP (AAW51_3774), acpP (AAW51_4475).
* Indoleglycerol phosphate <=> Indole. Indoleglycerol phosphate <=> Indole + D-Glyceraldehyde 3-phosphate (R02340, EC 4.2.1.20). Catalysed by tryptophan synthase alpha chain: trpA; tryptophan synthase beta chain: trpB.
* Acetate <=> Acetyl-CoA. ATP + Acetate + CoA <=> AMP + Diphosphate + Acetyl-CoA (R00235, EC 6.2.1.1). Catalysed by acetyl-CoA synthetase: AAW51_1716.
* L-Gulonate <=> L-Gulono-1,4-lactone. L-Gulono-1,4-lactone + H2O <=> L-Gulonate (R02933, EC 3.1.1.17). Catalysed by gluconolactonase: AAW51_3073.
* 5,10-Methylenetetrahydrofolate <=> 5-Methyltetrahydrofolate. 5-Methyltetrahydrofolate + NAD+ <=> 5,10-Methylenetetrahydrofolate + NADH + H+ (R07168, EC 1.5.1.54). Catalysed by methylenetetrahydrofolate reductase (NADH): metF (AAW51_0938).
* L-4-Hydroxyphenylglycine + L-Arginine + L-Serine <=> Nocardicin G. 5 ATP + 3 L-4-Hydroxyphenylglycine + L-Arginine + L-Serine + H2O <=> 5 AMP + 5 Diphosphate + Nocardicin G + L-4-Hydroxyphenylglycyl-L-arginine (R10880). Catalysed by MbtH protein: glbE (AAW51_2387), mbtH (AAW51_2779).
* Thiamin monophosphate <=> Thiamine. Thiamin monophosphate + H2O <=> Thiamine + Orthophosphate (R02135, EC 3.1.3.100). Catalysed by ribosome biogenesis GTPase / thiamine phosphate phosphatase: rsgA (AAW51_3749).
* UDP-N-acetyl-alpha-D-glucosamine <=> UDP-2-acetamido-2,6-dideoxy-beta-L-arabino-hexos-4-ulose. UDP-N-acetyl-alpha-D-glucosamine <=> UDP-2-acetamido-2,6-dideoxy-beta-L-arabino-hexos-4-ulose + H2O (R09697, EC 4.2.1.115). Catalysed by UDP-N-acetylglucosamine 4,6-dehydratase: AAW51_0135.
* 2-trans,6-trans-Farnesal <=> Farnesoic acid. 2-trans,6-trans-Farnesal + NAD+ + H2O <=> Farnesoic acid + NADH + H+ (R08146, EC 1.2.1.3). Catalysed by aldehyde dehydrogenase (NAD+): AAW51_3544.
* 3-Ureidopropionate <=> beta-Alanine. 3-Ureidopropionate + H2O <=> beta-Alanine + CO2 + Ammonia (R00905, EC 3.5.1.6). Catalysed by beta-ureidopropionase / N-carbamoyl-L-amino-acid hydrolase: AAW51_4421.
* (R)-3-Ureidoisobutyrate <=> (R)-3-Amino-2-methylpropanoate. (R)-3-Ureidoisobutyrate + H2O <=> (R)-3-Amino-2-methylpropanoate + CO2 + Ammonia (R04666, EC 3.5.1.6). Catalysed by beta-ureidopropionase / N-carbamoyl-L-amino-acid hydrolase: AAW51_4421.
* 5-Hydroxyisourate <=> 5-Hydroxy-2-oxo-4-ureido-2,5-dihydro-1H-imidazole-5-carboxylate. 5-Hydroxyisourate + H2O <=> 5-Hydroxy-2-oxo-4-ureido-2,5-dihydro-1H-imidazole-5-carboxylate (R06601, EC 3.5.2.17). Catalysed by 5-hydroxyisourate hydrolase: uraH (AAW51_4418).
* (S)-Allantoin <=> Allantoate. (S)-Allantoin + H2O <=> Allantoate (R02425, EC 3.5.2.5). Catalysed by allantoinase: AAW51_4420.
* Maleic acid <=> Fumarate (R01087, EC 5.2.1.1). Catalysed by maleate isomerase: nicE (AAW51_5193).
* L-Threonine <=> 2-Oxobutanoate. L-Threonine <=> 2-Oxobutanoate + Ammonia (R00996, EC 4.3.1.19). Catalysed by threonine dehydratase: AAW51_4782, AAW51_4857.
* S-Adenosyl-L-homocysteine <=> S-Ribosyl-L-homocysteine. S-Adenosyl-L-homocysteine + H2O <=> S-Ribosyl-L-homocysteine + Adenine (R00194, EC 3.2.2.9). Catalysed by adenosylhomocysteine nucleosidase: mtnN.
* 7,8-Dihydroneopterin 3'-triphosphate <=> 6-Pyruvoyltetrahydropterin. 7,8-Dihydroneopterin 3'-triphosphate <=> 6-Pyruvoyltetrahydropterin + Triphosphate (R04286, EC 4.2.3.12). Catalysed by 6-pyruvoyltetrahydropterin/6-carboxytetrahydropterin synthase: queD.
* Ammonia <=> L-Glutamine. ATP + L-Glutamate + Ammonia <=> ADP + Orthophosphate + L-Glutamine (R00253, EC 6.3.1.2). Catalysed by glutamine synthetase: glnA (AAW51_2985).
* Pseudaminic acid <=> CMP-pseudaminic acid. Pseudaminic acid + CTP <=> CMP-pseudaminic acid + Diphosphate (R09843, EC 2.7.7.81). Catalysed by pseudaminic acid cytidylyltransferase: AAW51_0137.
* (2R)-3-Sulfolactate <=> 3-Sulfopyruvate. (2R)-3-Sulfolactate + NAD+ <=> 3-Sulfopyruvate + NADH + H+ (R07136, EC 1.1.1.37). Catalysed by malate dehydrogenase: mdh.
* L-Arginine <=> L-Ornithine + Urea. L-Arginine + H2O <=> L-Ornithine + Urea (R00551, EC 3.5.3.1). Catalysed by arginase: AAW51_1272.
* L-Aspartate 4-semialdehyde <=> L-2,4-Diaminobutanoate. L-Glutamate + L-Aspartate 4-semialdehyde <=> 2-Oxoglutarate + L-2,4-Diaminobutanoate (R06977, EC 2.6.1.76). Catalysed by diaminobutyrate-2-oxoglutarate transaminase: AAW51_2717, AAW51_2718, AAW51_2781.
* Propanoyl-CoA <=> Propenoyl-CoA. Electron-transferring flavoprotein + Propanoyl-CoA <=> Reduced electron-transferring flavoprotein + Propenoyl-CoA (R04432, EC 1.3.8.1). Catalysed by butyryl-CoA dehydrogenase: AAW51_4696.
* 3-Oxopropanoate <=> Acetyl-CoA. 3-Oxopropanoate + CoA + NAD+ <=> Acetyl-CoA + CO2 + NADH + H+ (R00705, EC 1.2.1.18, 1.2.1.27). Catalysed by malonate-semialdehyde dehydrogenase (acetylating) / methylmalonate-semialdehyde dehydrogenase: mmsA (AAW51_5155).
* 3-Oxopropanoate <=> Acetyl-CoA. 3-Oxopropanoate + CoA + NADP+ <=> Acetyl-CoA + CO2 + NADPH + H+ (R00706, EC 1.2.1.18). Catalysed by malonate-semialdehyde dehydrogenase (acetylating) / methylmalonate-semialdehyde dehydrogenase: mmsA.
* Acetoacetate <=> (R)-3-Hydroxybutanoate. (R)-3-Hydroxybutanoate + NAD+ <=> Acetoacetate + NADH + H+ (R01361, EC 1.1.1.30). Catalysed by 3-hydroxybutyrate dehydrogenase: AAW51_0876, AAW51_2431.
* Uracil <=> (Z)-3-Ureidoacrylate peracid. Uracil + Reduced FMN + Oxygen <=> (Z)-3-Ureidoacrylate peracid + FMN (R09936, EC 1.14.99.46). Catalysed by flavin reductase: rutF (AAW51_2350).
* L-Serine <=> Pyruvate. L-Serine <=> Pyruvate + Ammonia (R00220, EC 4.3.1.17, 4.3.1.19). Catalysed by L-serine dehydratase: AAW51_1773; threonine dehydratase: AAW51_4782, AAW51_4857.
* 3-Aminopropanal <=> beta-Alanine. 3-Aminopropanal + NAD+ + H2O <=> beta-Alanine + NADH + H+ (R00904, EC 1.2.1.3). Catalysed by aldehyde dehydrogenase (NAD+): AAW51_3544.
* 8-Amino-7-(carboxyamino)nonanoate <=> Dethiobiotin. 8-Amino-7-(carboxyamino)nonanoate + ATP <=> Dethiobiotin + ADP + Orthophosphate (R12934, EC 6.3.3.3). Catalysed by dethiobiotin synthetase: bioD.
* L-Histidine <=> Hercynine. L-Histidine + 3 S-Adenosyl-L-methionine + H+ <=> Hercynine + 3 S-Adenosyl-L-homocysteine (R01169, EC 2.1.1.44). Catalysed by L-histidine Nalpha-methyltransferase: AAW51_2863.
* 1D-myo-Inositol 3-phosphate <=> myo-Inositol. 1D-myo-Inositol 3-phosphate + H2O <=> myo-Inositol + Orthophosphate (R01187, EC 3.1.3.25). Catalysed by myo-inositol-1(or 4)-monophosphatase: AAW51_3275.
* N4-Acetylaminobutanal <=> 4-Acetamidobutanoate. N4-Acetylaminobutanal + NAD+ + H2O <=> 4-Acetamidobutanoate + NADH + H+ (R05050, EC 1.2.1.3). Catalysed by aldehyde dehydrogenase (NAD+): AAW51_3544.
* gamma-L-Glutamylputrescine <=> gamma-Glutamyl-gamma-aminobutyraldehyde. gamma-L-Glutamylputrescine + H2O + Oxygen <=> gamma-Glutamyl-gamma-aminobutyraldehyde + Ammonia + Hydrogen peroxide (R07415, EC 1.4.3.-). Catalysed by gamma-glutamylputrescine oxidase: puuB (AAW51_2983).
* (S)-Malate <=> Pyruvate + CO2. (S)-Malate + NADP+ <=> Pyruvate + CO2 + NADPH + H+ (R00216, EC 1.1.1.40). Catalysed by malate dehydrogenase (oxaloacetate-decarboxylating)(NADP+): AAW51_0271, AAW51_0809.
* Sulfate <=> Adenylyl sulfate. ATP + Sulfate <=> Diphosphate + Adenylyl sulfate (R00529, EC 2.7.7.4). Catalysed by sulfate adenylyltransferase subunit 1: cysN (AAW51_2028); sulfate adenylyltransferase subunit 2: cysD (AAW51_2029).
* 3'-Phosphoadenylyl sulfate <=> Sulfite. Thioredoxin + 3'-Phosphoadenylyl sulfate <=> Thioredoxin disulfide + Sulfite + Adenosine 3',5'-bisphosphate (R02021, EC 1.8.4.8). Catalysed by phosphoadenosine phosphosulfate reductase: cysH (AAW51_2030).
* Sulfite <=> Hydrogen sulfide. Hydrogen sulfide + 3 NADP+ + 3 H2O <=> Sulfite + 3 NADPH + 3 H+ (R00858, EC 1.8.1.2). Catalysed by sulfite reductase (NADPH) hemoprotein beta-component: cysI (AAW51_2032).
* D-Galactose <=> alpha-D-Galactose (R10619, EC 5.1.3.3). Catalysed by aldose 1-epimerase: AAW51_5024.
* 2-Oxo-2,3-dihydrofuran-5-acetate <=> 3-Oxoadipate. 2-Oxo-2,3-dihydrofuran-5-acetate + H2O <=> 3-Oxoadipate (R02991, EC 3.1.1.24). Catalysed by 3-oxoadipate enol-lactonase: pcaD (AAW51_1901).
* 1-Acyl-sn-glycerol 3-phosphate <=> Phosphatidate. Phosphatidate + CoA <=> 1-Acyl-sn-glycerol 3-phosphate + Acyl-CoA (R02241, EC 2.3.1.51). Catalysed by 1-acyl-sn-glycerol-3-phosphate acyltransferase: plsC (AAW51_1086), plsC (AAW51_4709).
* 2,5-Dioxopentanoate <=> 2-Oxoglutarate. 2,5-Dioxopentanoate + NADP+ + H2O <=> 2-Oxoglutarate + NADPH + H+ (R00264, EC 1.2.1.3). Catalysed by aldehyde dehydrogenase (NAD+): AAW51_3544.
* Prephenate <=> 3-(4-Hydroxyphenyl)pyruvate. Prephenate + NAD+ <=> 3-(4-Hydroxyphenyl)pyruvate + CO2 + NADH + H+ (R01728, EC 1.3.1.12). Catalysed by prephenate dehydrogenase: tyrA2 (AAW51_3730).
* Succinate semialdehyde <=> Succinate. Succinate semialdehyde + NAD+ + H2O <=> Succinate + NADH + H+ (R00713, EC 1.2.1.16). Catalysed by succinate-semialdehyde dehydrogenase / glutarate-semialdehyde dehydrogenase: gabD.
* Succinate semialdehyde <=> Succinate. Succinate semialdehyde + NADP+ + H2O <=> Succinate + NADPH + H+ (R00714, EC 1.2.1.16, 1.2.1.79). Catalysed by succinate-semialdehyde dehydrogenase / glutarate-semialdehyde dehydrogenase: gabD.
* Prephenate <=> L-Arogenate. Oxaloacetate + L-Arogenate <=> L-Aspartate + Prephenate (R01731, EC 2.6.1.57). Catalysed by aromatic-amino-acid transaminase: tyrB.
* L-Arogenate <=> L-Phenylalanine. L-Arogenate <=> L-Phenylalanine + H2O + CO2 (R00691, EC 4.2.1.51). Catalysed by chorismate mutase / prephenate dehydratase: pheA.
* 2-Amino-4,5-dihydroxy-6-oxo-7-(phosphooxy)heptanoate <=> 3-Amino-4-hydroxybenzoate. 2-Amino-4,5-dihydroxy-6-oxo-7-(phosphooxy)heptanoate <=> 3-Amino-4-hydroxybenzoate + Orthophosphate + 2 H2O (R10469, EC 4.1.99.20). Catalysed by 3-amino-4-hydroxybenzoic acid synthase: AAW51_0199.
* Starch <=> D-Glucose 1-phosphate. Starch + Orthophosphate <=> Amylose + D-Glucose 1-phosphate (R02111, EC 2.4.1.1). Catalysed by glycogen phosphorylase: AAW51_0697; 4-alpha-glucanotransferase: malQ; pullulanase: AAW51_4828.
* Hexadecanoic acid <=> Palmitoyl-CoA. ATP + Hexadecanoic acid + CoA <=> AMP + Palmitoyl-CoA + Diphosphate (R01280, EC 6.2.1.3). Catalysed by long-chain-fatty-acid---CoA ligase: AAW51_0196, AAW51_0774, AAW51_2337, AAW51_3859, AAW51_4756, AAW51_4801.
* Ubiquinone + NADH + H+ => Ubiquinol + NAD+. Ubiquinone + NADH + H+ + 4 H+ <=> Ubiquinol + NAD+ + 4 H+ (R11945, EC 7.1.1.2). Catalysed by NADH-quinone oxidoreductase subunit A: nuoA (AAW51_1736); NADH-quinone oxidoreductase subunit B: nuoB (AAW51_1737); NADH-quinone oxidoreductase subunit C: nuoC (AAW51_1738); NADH-quinone oxidoreductase subunit D: nuoD (AAW51_1739); NADH-quinone oxidoreductase subunit E: nuoE (AAW51_1740); NADH-quinone oxidoreductase subunit F: nuoF (AAW51_1741); NADH-quinone oxidoreductase subunit G: nuoG (AAW51_1742); NADH-quinone oxidoreductase subunit H: nuoH (AAW51_1743); NADH-quinone oxidoreductase subunit I: nuoI (AAW51_1744); NADH-quinone oxidoreductase subunit J: nuoJ (AAW51_1745); NADH-quinone oxidoreductase subunit K: nuoK (AAW51_1746); NADH-quinone oxidoreductase subunit L: nuoL (AAW51_1747); NADH-quinone oxidoreductase subunit M: nuoM (AAW51_1748); NADH-quinone oxidoreductase subunit N: nuoN (AAW51_1749).
* D-Ribose 5-phosphate <=> 5-Phospho-alpha-D-ribose 1-diphosphate. ATP + D-Ribose 5-phosphate <=> AMP + 5-Phospho-alpha-D-ribose 1-diphosphate (R01049, EC 2.7.6.1). Catalysed by ribose-phosphate pyrophosphokinase: AAW51_1034.
* Thiosulfate <=> Sulfate. Thiosulfate + 5 H2O + 8 Ferricytochrome c <=> 2 Sulfate + 8 Ferrocytochrome c + 10 H+ (R10151). Catalysed by L-cysteine S-thiosulfotransferase: soxA (AAW51_2270); L-cysteine S-thiosulfotransferase: soxX (AAW51_2271); S-sulfosulfanyl-L-cysteine sulfohydrolase: soxB (AAW51_2272); sulfur-oxidizing protein SoxY: soxY (AAW51_2268); sulfur-oxidizing protein SoxZ: soxZ (AAW51_2269).
* Hydrogen sulfide <=> Sulfur. Hydrogen sulfide + 2 Ferricytochrome c <=> Sulfur + 2 Ferrocytochrome c + 2 H+ (R09499, EC 1.8.2.3). Catalysed by sulfide dehydrogenase [flavocytochrome c] flavoprotein chain: AAW51_0345; cytochrome subunit of sulfide dehydrogenase: AAW51_0344.
* 2-Oxoadipate <=> Glutaryl-CoA. 2-Oxoadipate + CoA + NAD+ <=> Glutaryl-CoA + CO2 + NADH + H+ (R01933, EC 1.2.1.-). Catalysed by dihydrolipoyl dehydrogenase: AAW51_2275, AAW51_3168; 2-oxoglutarate dehydrogenase E2 component (dihydrolipoamide succinyltransferase): AAW51_2274.
* Malonyl-[acyl-carrier protein] + Hexadecanoyl-[acp] <=> 3-Oxostearoyl-[acp]. Hexadecanoyl-[acp] + Malonyl-[acyl-carrier protein] <=> 3-Oxostearoyl-[acp] + Acyl-carrier protein + CO2 (R07762, EC 2.3.1.179, 2.3.1.41). Catalysed by 3-oxoacyl-[acyl-carrier-protein] synthase I: fabB; 3-oxoacyl-[acyl-carrier-protein] synthase II: fabF.
* 3-Oxostearoyl-[acp] <=> (3R)-3-Hydroxyoctadecanoyl-[acyl-carrier protein]. 3-Oxostearoyl-[acp] + NADPH + H+ <=> (3R)-3-Hydroxyoctadecanoyl-[acyl-carrier protein] + NADP+ (R07763, EC 1.1.1.100). Catalysed by 3-oxoacyl-[acyl-carrier protein] reductase: fabG.
* (3R)-3-Hydroxyoctadecanoyl-[acyl-carrier protein] <=> (2E)-Octadecenoyl-[acp]. (3R)-3-Hydroxyoctadecanoyl-[acyl-carrier protein] <=> (2E)-Octadecenoyl-[acp] + H2O (R07764, EC 2.3.1.-, 4.2.1.-). Catalysed by 3-hydroxyacyl-[acyl-carrier-protein] dehydratase: fabZ, AAW51_3777.
* (2E)-Octadecenoyl-[acp] <=> Octadecanoyl-[acyl-carrier protein]. (2E)-Octadecenoyl-[acp] + NADH + H+ <=> Octadecanoyl-[acyl-carrier protein] + NAD+ (R07765, EC 1.3.1.9). Catalysed by enoyl-[acyl-carrier protein] reductase I: fabI.
* Retinol <=> Retinal. Retinol + NAD+ <=> Retinal + NADH + H+ (R02124, EC 1.1.1.1). Catalysed by S-(hydroxymethyl)glutathione dehydrogenase / alcohol dehydrogenase: frmA (AAW51_2650).
* CoA <=> Acyl-carrier protein. CoA + Apo-[acyl-carrier protein] <=> Adenosine 3',5'-bisphosphate + Acyl-carrier protein (R01625, EC 2.7.8.7, 2.7.8.-). Catalysed by holo-[acyl-carrier protein] synthase: acpS (AAW51_4461); 4'-phosphopantetheinyl transferase: AAW51_3185.
* Butanoyl-CoA <=> Acetoacetyl-CoA. Butanoyl-CoA + Acetoacetate <=> Butanoic acid + Acetoacetyl-CoA (R01365, EC 2.8.3.9). Catalysed by acetate CoA/acetoacetate CoA-transferase alpha subunit: atoD (AAW51_0877); acetate CoA/acetoacetate CoA-transferase beta subunit: AAW51_0375, atoA (AAW51_0878).
* Acetoacetyl-CoA <=> Acetoacetate. Succinyl-CoA + Acetoacetate <=> Succinate + Acetoacetyl-CoA (R00410, EC 2.8.3.5). Catalysed by 3-oxoacid CoA-transferase subunit A: AAW51_1784; 3-oxoacid CoA-transferase subunit B: AAW51_1785.
* Acetoacetyl-CoA <=> Acetoacetate. ATP + Acetoacetate + CoA <=> AMP + Diphosphate + Acetoacetyl-CoA (R01357, EC 6.2.1.16). Catalysed by acetoacetyl-CoA synthetase: AAW51_4872.
* Acetoacetyl-CoA <=> Acetoacetate. Acetoacetyl-CoA + Acetate <=> Acetoacetate + Acetyl-CoA (R01359, EC 2.8.3.8). Catalysed by acetate CoA/acetoacetate CoA-transferase alpha subunit: atoD; acetate CoA/acetoacetate CoA-transferase beta subunit: AAW51_0375, atoA.
* Acetoacetyl-CoA <=> (S)-3-Hydroxybutanoyl-CoA. (S)-3-Hydroxybutanoyl-CoA + NADP+ <=> Acetoacetyl-CoA + NADPH + H+ (R01976, EC 1.1.1.157). Catalysed by 3-hydroxybutyryl-CoA dehydrogenase: paaH.
* (R)-3-Hydroxybutanoyl-CoA <=> Poly-beta-hydroxybutyrate. n (R)-3-Hydroxybutanoyl-CoA <=> Poly-beta-hydroxybutyrate + n CoA (R04254, EC 2.3.1.304). Catalysed by poly[(R)-3-hydroxyalkanoate] polymerase subunit PhaC: phbC (AAW51_0789), phbC (AAW51_2905).
* Poly-beta-hydroxybutyrate <=> (R)-3-((R)-3-Hydroxybutanoyloxy)butanoate. Poly-beta-hydroxybutyrate + H2O <=> Poly[(R)-3-hydroxybutanoate]x + (R)-3-((R)-3-Hydroxybutanoyloxy)butanoate (R05118, EC 3.1.1.75). Catalysed by poly(3-hydroxybutyrate) depolymerase: AAW51_3238.
* 3-Oxopropanoate <=> beta-Alanine. L-Alanine + 3-Oxopropanoate <=> Pyruvate + beta-Alanine (R00907, EC 2.6.1.18). Catalysed by beta-alanine--pyruvate transaminase: AAW51_2982.
* Propanoyl-CoA <=> Propanoyl phosphate. Propanoyl-CoA + Orthophosphate <=> Propanoyl phosphate + CoA (R00921, EC 2.3.1.8). Catalysed by phosphate acetyltransferase: AAW51_2633.
* Methylmalonate <=> (R)-Methylmalonyl-CoA. Methylmalonate + CoA + ATP <=> (R)-Methylmalonyl-CoA + AMP + Diphosphate (R03383, EC 6.2.1.-). Catalysed by malonyl-CoA/methylmalonyl-CoA synthetase: matB (AAW51_5509).
* Propanoyl-CoA <=> 2-Methylacetoacetyl-CoA. Propanoyl-CoA + Acetyl-CoA <=> CoA + 2-Methylacetoacetyl-CoA (R00927, EC 2.3.1.16). Catalysed by acetyl-CoA acyltransferase: AAW51_2607, fadA.
